A KEGG organism pathway
Organism: Mycobacterium tuberculosis KZN 4207 (Prokaryotes > Bacteria > Actinomycetota > Mycobacterium)
Projected from a reference pathway through KEGG orthologs, so not all of it need apply to this organism.

## Reaction sequence 1
(1) Nitrate => Nitrite. Nitrite + Acceptor + H2O <=> Nitrate + Reduced acceptor (R00798, EC 1.7.99.-). Catalysed by nitrate reductase / nitrite oxidoreductase, alpha subunit: TBSG_02271, TBSG_02834; nitrate reductase / nitrite oxidoreductase, beta subunit: TBSG_02833; nitrate reductase gamma subunit: TBSG_02831. Alternatively: Nitrate + Hydroquinone <=> Nitrite + Quinone + H2O (R09497, EC 1.7.5.1). Catalysed by nitrate reductase / nitrite oxidoreductase, alpha subunit: TBSG_02271, TBSG_02834; nitrate reductase / nitrite oxidoreductase, beta subunit: TBSG_02833; nitrate reductase gamma subunit: TBSG_02831.
(2) Nitrite => Ammonia. Ammonia + 3 NAD+ + 2 H2O <=> Nitrite + 3 NADH + 3 H+ (R00787, EC 1.7.1.15). Catalysed by nitrite reductase (NADH) large subunit: TBSG_00257; nitrite reductase (NADH) small subunit: TBSG_00258.

The pathway described above: Nitrogen cycle - Mycobacterium tuberculosis KZN 4207
KEGG pathway mtk01310
Class: Pathway map

This map is essentially the same as map00910 Nitrogen metabolism, but an emphasis here is how chemical compounds are transformed as a biogeochemical cycle and how different microorganisms are involved in specific transformation processes represented by KEGG module M numbers. They include: nitrogen fixation of converting atmospheric nitrogen to ammonia by diazotrophs, such as Rhizobium and Klebsiella, nitrification or oxidation of ammonia to nitrite and nitrate by denitrifying bacteria, such as Nitrosospira, denitrification or reduction of nitrate ultimately to molecular nitrogen by denitrifying bacteria, such as Pseudomonas, dissimilatory nitrate reduction from nitrate to ammonia by many bacteria including Enterobacteria, and annamox or anaerobic ammonium oxidation for conversion of nitrite and ammonium ion directly to molecular nitrogen by certain Planctomycetota. In the nitrogen cycle, eukaryotes are involved only in the energy-consuming assimilatory nitrate reduction. More details of organism groups responsible for each transformation step can be viewed from Taxonomy mapping.

## Modules complete in this genome
Dissimilatory nitrate reduction, nitrate => ammonia (M00530)
